Pathway: Microbial metabolism in diverse environments - Nocardia otitidiscaviarum (part 2 of 3)
KEGG pathway nod01120
Organism: Nocardia otitidiscaviarum (Prokaryotes > Bacteria > Actinomycetota > Nocardia)
Projected from a reference pathway through KEGG orthologs, so not all of it need apply to this organism.

Further reactions
- 3-Oxo-5,6-dehydrosuberyl-CoA <=> 5-Carboxy-2-pentenoyl-CoA. 3-Oxo-5,6-dehydrosuberyl-CoA + CoA <=> 5-Carboxy-2-pentenoyl-CoA + Acetyl-CoA (R09839, EC 2.3.1.223). Catalysed by 2-(1,2-epoxy-1,2-dihydrophenyl)acetyl-CoA isomerase: FOH10_31890.
- 5-Carboxy-2-pentenoyl-CoA <=> (3S)-3-Hydroxyadipyl-CoA. 5-Carboxy-2-pentenoyl-CoA + H2O <=> (3S)-3-Hydroxyadipyl-CoA (R06942, EC 4.2.1.17). Catalysed by enoyl-CoA hydratase: FOH10_18580, FOH10_22185, FOH10_25165; 3-hydroxyacyl-CoA dehydrogenase / enoyl-CoA hydratase / 3-hydroxybutyryl-CoA epimerase: FOH10_30155.
- (3S)-3-Hydroxyadipyl-CoA <=> 3-Oxoadipyl-CoA. (3S)-3-Hydroxyadipyl-CoA + NAD+ <=> 3-Oxoadipyl-CoA + NADH + H+ (R06941, EC 1.1.1.157, 1.1.1.35). Catalysed by 3-hydroxybutyryl-CoA dehydrogenase: FOH10_04700, FOH10_10480, FOH10_24390, FOH10_34035; 3-hydroxyacyl-CoA dehydrogenase / enoyl-CoA hydratase / 3-hydroxybutyryl-CoA epimerase: FOH10_30155.
- 3-Oxoadipyl-CoA <=> Succinyl-CoA. Succinyl-CoA + Acetyl-CoA <=> CoA + 3-Oxoadipyl-CoA (R00829, EC 2.3.1.16). Catalysed by acetyl-CoA acyltransferase: FOH10_03690, FOH10_13405, FOH10_25950, FOH10_32480.
- Acetate <=> Acetyl-CoA. ATP + Acetate + CoA <=> AMP + Diphosphate + Acetyl-CoA (R00235, EC 6.2.1.1). Catalysed by acetyl-CoA synthetase: FOH10_05865, acsA (FOH10_15085), acs (FOH10_19245), acs (FOH10_29640).
- 10-Formyltetrahydrofolate <=> 5,10-Methenyltetrahydrofolate. 5,10-Methenyltetrahydrofolate + H2O <=> 10-Formyltetrahydrofolate + H+ (R01655, EC 3.5.4.9). Catalysed by methylenetetrahydrofolate dehydrogenase (NADP+) / methenyltetrahydrofolate cyclohydrolase: FOH10_11960.
- 5,10-Methenyltetrahydrofolate <=> 5,10-Methylenetetrahydrofolate. 5,10-Methylenetetrahydrofolate + NADP+ <=> 5,10-Methenyltetrahydrofolate + NADPH (R01220, EC 1.5.1.5). Catalysed by methylenetetrahydrofolate dehydrogenase (NADP+) / methenyltetrahydrofolate cyclohydrolase: FOH10_11960.
- 5,10-Methylenetetrahydrofolate <=> 5-Methyltetrahydrofolate. 5-Methyltetrahydrofolate + NAD+ <=> 5,10-Methylenetetrahydrofolate + NADH + H+ (R07168, EC 1.5.1.54). Catalysed by methylenetetrahydrofolate reductase (NADH): FOH10_08345, FOH10_14780.
- Maleamate <=> Maleic acid. Maleic acid + Ammonia <=> Maleamate + H2O (R03540, EC 3.5.1.107). Catalysed by maleamate amidohydrolase: FOH10_15780.
- Maleic acid <=> Fumarate (R01087, EC 5.2.1.1). Catalysed by maleate isomerase: FOH10_12915, FOH10_15940, FOH10_15950.
- (2R)-3-Sulfolactate <=> 3-Sulfopyruvate. (2R)-3-Sulfolactate + NAD+ <=> 3-Sulfopyruvate + NADH + H+ (R07136, EC 1.1.1.37). Catalysed by malate dehydrogenase: FOH10_17520.
- 2-Hydroxycyclohexane-1-carbonyl-CoA <=> 2-Oxocyclohexane-1-carbonyl-CoA. 2-Hydroxycyclohexane-1-carbonyl-CoA + NAD+ <=> 2-Oxocyclohexane-1-carbonyl-CoA + NADH + H+ (R05582, EC 1.1.1.-). Catalysed by 2-hydroxycyclohexanecarboxyl-CoA dehydrogenase: FOH10_11375.
- 3-Oxopropanoate <=> Acetyl-CoA. 3-Oxopropanoate + CoA + NAD+ <=> Acetyl-CoA + CO2 + NADH + H+ (R00705, EC 1.2.1.18, 1.2.1.27). Catalysed by malonate-semialdehyde dehydrogenase (acetylating) / methylmalonate-semialdehyde dehydrogenase: FOH10_20760, FOH10_25185.
- 3-Oxopropanoate <=> Acetyl-CoA. 3-Oxopropanoate + CoA + NADP+ <=> Acetyl-CoA + CO2 + NADPH + H+ (R00706, EC 1.2.1.18). Catalysed by malonate-semialdehyde dehydrogenase (acetylating) / methylmalonate-semialdehyde dehydrogenase: FOH10_20760, FOH10_25185.
- D-Fructose 6-phosphate <=> D-Fructose 1,6-bisphosphate. ATP + D-Fructose 6-phosphate <=> ADP + D-Fructose 1,6-bisphosphate (R00756, EC 2.7.1.11). Catalysed by 6-phosphofructokinase 2: FOH10_14935; ATP-dependent phosphofructokinase / diphosphate-dependent phosphofructokinase: FOH10_21945.
- 2-Oxo-2,3-dihydrofuran-5-acetate <=> 3-Oxoadipate. 2-Oxo-2,3-dihydrofuran-5-acetate + H2O <=> 3-Oxoadipate (R02991, EC 3.1.1.24). Catalysed by 3-oxoadipate enol-lactonase: FOH10_26150.
- Acetaldehyde <=> Acetate. Acetaldehyde + NAD+ + H2O <=> Acetate + NADH + H+ (R00710, EC 1.2.1.3). Catalysed by aldehyde dehydrogenase (NAD+): FOH10_29825, FOH10_32775.
- Acetaldehyde <=> Acetate. Acetaldehyde + NADP+ + H2O <=> Acetate + NADPH + H+ (R00711, EC 1.2.1.-). Catalysed by aldehyde dehydrogenase: FOH10_18065.
- Glycolate <=> Glyoxylate. Glycolate + Oxygen <=> Glyoxylate + Hydrogen peroxide (R00475, EC 1.1.3.15). Catalysed by glycolate dehydrogenase FAD-linked subunit: FOH10_25385.
- Glycolate <=> Glyoxylate. Glycolate + Acceptor <=> Glyoxylate + Reduced acceptor (R00476, EC 1.1.99.14). Catalysed by glycolate dehydrogenase FAD-linked subunit: FOH10_25385.
- Fumarate + Acetoacetate <=> 4-Fumarylacetoacetate. Acetoacetate + Fumarate <=> 4-Fumarylacetoacetate + H2O (R01364, EC 3.7.1.2). Catalysed by fumarylacetoacetase: fahA (FOH10_33585).
- (S)-Malate <=> Glyoxylate. (S)-Malate + CoA <=> Acetyl-CoA + H2O + Glyoxylate (R00472, EC 2.3.3.9). Catalysed by malate synthase: FOH10_11630.
- Pyruvate <=> Phosphoenolpyruvate. ATP + Pyruvate <=> ADP + Phosphoenolpyruvate (R00200, EC 2.7.1.40). Catalysed by pyruvate kinase: pyk (FOH10_08970).
- Phosphoenolpyruvate <=> Enolpyruvoyl-2-diphospho-5'-guanosine. Phosphoenolpyruvate + GTP <=> Enolpyruvoyl-2-diphospho-5'-guanosine + Diphosphate (R12646, EC 2.7.7.105). Catalysed by 2-phospho-L-lactate/phosphoenolpyruvate guanylyltransferase: cofC.
- Enolpyruvoyl-2-diphospho-5'-guanosine + 7,8-Didemethyl-8-hydroxy-5-deazariboflavin <=> Dehydro coenzyme F420-0. Enolpyruvoyl-2-diphospho-5'-guanosine + 7,8-Didemethyl-8-hydroxy-5-deazariboflavin <=> GMP + Dehydro coenzyme F420-0 (R12648, EC 2.7.8.28). Catalysed by LPPG:FO 2-phospho-L-lactate transferase: FOH10_03600.
- Dehydro coenzyme F420-0 <=> Coenzyme F420-0. Coenzyme F420-0 + FMN <=> Dehydro coenzyme F420-0 + Reduced FMN (R12720, EC 1.3.8.17). Catalysed by dehydro coenzyme F420 reductase / coenzyme F420-0:L-glutamate ligase / coenzyme F420-1:gamma-L-glutamate ligase: FOH10_03605.
- Pyruvate <=> Acetyl-CoA. Pyruvate + CoA + NAD+ <=> Acetyl-CoA + CO2 + NADH + H+ (R00209, EC 1.2.1.104). Catalysed by pyruvate dehydrogenase E1 component subunit alpha: pdhA (FOH10_15080); pyruvate dehydrogenase E1 component subunit beta: FOH10_15075; pyruvate dehydrogenase E1 component: aceE (FOH10_06520); dihydrolipoyl dehydrogenase: lpdA (FOH10_33845); pyruvate dehydrogenase E2 component (dihydrolipoyllysine-residue acetyltransferase): sucB (FOH10_07235), FOH10_15060.
- Succinate semialdehyde <=> Succinate. Succinate semialdehyde + NAD+ + H2O <=> Succinate + NADH + H+ (R00713, EC 1.2.1.16). Catalysed by succinate-semialdehyde dehydrogenase / glutarate-semialdehyde dehydrogenase: FOH10_01085, FOH10_11915, FOH10_12875, FOH10_13255, FOH10_27125, FOH10_29770.
- Succinate semialdehyde <=> Succinate. Succinate semialdehyde + NADP+ + H2O <=> Succinate + NADPH + H+ (R00714, EC 1.2.1.16, 1.2.1.79). Catalysed by succinate-semialdehyde dehydrogenase / glutarate-semialdehyde dehydrogenase: FOH10_01085, FOH10_11915, FOH10_12875, FOH10_13255, FOH10_27125, FOH10_29770.
- (S)-3-Hydroxybutanoyl-CoA <=> Acetoacetyl-CoA. (S)-3-Hydroxybutanoyl-CoA + NADP+ <=> Acetoacetyl-CoA + NADPH + H+ (R01976, EC 1.1.1.157). Catalysed by 3-hydroxybutyryl-CoA dehydrogenase: FOH10_04700, FOH10_10480, FOH10_24390, FOH10_34035.
- Oxaloacetate <=> Phosphoenolpyruvate. GTP + Oxaloacetate <=> GDP + Phosphoenolpyruvate + CO2 (R00431, EC 4.1.1.32). Catalysed by phosphoenolpyruvate carboxykinase (GTP): FOH10_17100, FOH10_32770.
- Oxaloacetate <=> Phosphoenolpyruvate. ITP + Oxaloacetate <=> IDP + Phosphoenolpyruvate + CO2 (R00726, EC 4.1.1.32). Catalysed by phosphoenolpyruvate carboxykinase (GTP): FOH10_17100, FOH10_32770.
- L-Glutamate <=> L-Glutamine. 2 L-Glutamate + NADP+ <=> L-Glutamine + 2-Oxoglutarate + NADPH + H+ (R00114, EC 1.4.1.13). Catalysed by glutamate synthase (NADPH) large chain: gltB; glutamate synthase (NADPH) small chain: FOH10_31185.
- L-Glutamate <=> 2-Oxoglutarate. L-Glutamate + NAD+ + H2O <=> 2-Oxoglutarate + Ammonia + NADH + H+ (R00243, EC 1.4.1.2, 1.4.1.3). Catalysed by glutamate dehydrogenase (NAD(P)+): FOH10_07600; glutamate dehydrogenase: FOH10_04470, FOH10_23200.
- 2-Oxoglutarate <=> Succinyl-CoA. 2-Oxoglutarate + CoA + NAD+ <=> Succinyl-CoA + CO2 + NADH + H+ (R08549, EC 1.2.1.105). Catalysed by dihydrolipoyl dehydrogenase: lpdA; multifunctional 2-oxoglutarate metabolism enzyme: FOH10_03305.
- L-Glutamate <=> 4-Aminobutanoate. L-Glutamate <=> 4-Aminobutanoate + CO2 (R00261, EC 4.1.1.15). Catalysed by glutamate decarboxylase: FOH10_28265.
- 4-Aminobutanoate <=> Succinate semialdehyde. 4-Aminobutanoate + 2-Oxoglutarate <=> Succinate semialdehyde + L-Glutamate (R01648, EC 2.6.1.19). Catalysed by 4-aminobutyrate aminotransferase: FOH10_12880.
- L-Glutamate <=> L-Glutamyl-tRNA(Glu). tRNA(Glu) + L-Glutamate + ATP <=> L-Glutamyl-tRNA(Glu) + Diphosphate + AMP (R05578, EC 6.1.1.17). Catalysed by glutamyl-tRNA synthetase: FOH10_21755, FOH10_30320.
- L-Glutamyl-tRNA(Glu) <=> (S)-4-Amino-5-oxopentanoate. L-Glutamyl-tRNA(Glu) + NADPH + H+ <=> (S)-4-Amino-5-oxopentanoate + tRNA(Glu) + NADP+ (R04109, EC 1.2.1.70). Catalysed by glutamyl-tRNA reductase: FOH10_34580.
- (S)-4-Amino-5-oxopentanoate <=> 5-Aminolevulinate. 5-Aminolevulinate <=> (S)-4-Amino-5-oxopentanoate (R02272, EC 5.4.3.8). Catalysed by glutamate-1-semialdehyde 2,1-aminomutase: hemL (FOH10_00010), FOH10_11390.
- 5-Aminolevulinate <=> Porphobilinogen. 2 5-Aminolevulinate <=> Porphobilinogen + 2 H2O (R00036, EC 4.2.1.24). Catalysed by porphobilinogen synthase: hemB (FOH10_34615).
- Porphobilinogen <=> Hydroxymethylbilane. 4 Porphobilinogen + H2O <=> Hydroxymethylbilane + 4 Ammonia (R00084, EC 2.5.1.61). Catalysed by hydroxymethylbilane synthase: hemC (FOH10_34585).
- Hydroxymethylbilane <=> Uroporphyrinogen III. Hydroxymethylbilane <=> Uroporphyrinogen III + H2O (R03165, EC 4.2.1.75). Catalysed by uroporphyrinogen III methyltransferase / synthase: FOH10_34590.
- Uroporphyrinogen III <=> Precorrin 2. 2 S-Adenosyl-L-methionine + Uroporphyrinogen III <=> 2 S-Adenosyl-L-homocysteine + Precorrin 2 (R03194, EC 2.1.1.107). Catalysed by uroporphyrin-III C-methyltransferase / precorrin-2 dehydrogenase / sirohydrochlorin ferrochelatase: cobA (FOH10_20805); uroporphyrinogen III methyltransferase / synthase: FOH10_34590.
- Precorrin 2 <=> Sirohydrochlorin. Precorrin 2 + NAD+ <=> Sirohydrochlorin + NADH + H+ (R03947, EC 1.3.1.76). Catalysed by uroporphyrin-III C-methyltransferase / precorrin-2 dehydrogenase / sirohydrochlorin ferrochelatase: cobA.
- Isocitrate <=> Glyoxylate. Isocitrate <=> Succinate + Glyoxylate (R00479, EC 4.1.3.1). Catalysed by isocitrate/methylisocitrate lyase: aceA.
- 3-Phospho-D-glycerate <=> 3-Phosphonooxypyruvate. 3-Phospho-D-glycerate + NAD+ <=> 3-Phosphonooxypyruvate + NADH + H+ (R01513, EC 1.1.1.95). Catalysed by D-3-phosphoglycerate dehydrogenase / 2-oxoglutarate reductase: FOH10_21775.
- D-Fructose 6-phosphate <=> D-Erythrose 4-phosphate. D-Fructose 6-phosphate + Orthophosphate <=> Acetyl phosphate + D-Erythrose 4-phosphate + H2O (R00761, EC 4.1.2.22). Catalysed by xylulose-5-phosphate/fructose-6-phosphate phosphoketolase: FOH10_14485, FOH10_24330.
- D-Fructose 6-phosphate <=> D-Fructose 1,6-bisphosphate. Diphosphate + D-Fructose 6-phosphate <=> Orthophosphate + D-Fructose 1,6-bisphosphate (R00764, EC 2.7.1.90). Catalysed by ATP-dependent phosphofructokinase / diphosphate-dependent phosphofructokinase: FOH10_21945.
- D-Ribose 5-phosphate <=> 5-Phospho-alpha-D-ribose 1-diphosphate. ATP + D-Ribose 5-phosphate <=> AMP + 5-Phospho-alpha-D-ribose 1-diphosphate (R01049, EC 2.7.6.1). Catalysed by ribose-phosphate pyrophosphokinase: FOH10_01840, FOH10_18100.
- Hydrogen sulfide + O-Acetyl-L-serine <=> Acetate + L-Cysteine. O-Acetyl-L-serine + Hydrogen sulfide <=> L-Cysteine + Acetate (R00897, EC 2.5.1.47). Catalysed by cysteine synthase: FOH10_00125.
- L-Serine <=> 5,10-Methylenetetrahydromethanopterin. L-Serine + 5,6,7,8-Tetrahydromethanopterin <=> 5,10-Methylenetetrahydromethanopterin + Glycine + H2O (R09099, EC 2.1.2.1). Catalysed by glycine hydroxymethyltransferase: FOH10_02460, FOH10_33750.
- 2-Phospho-D-glycerate <=> 3-Phospho-D-glycerate (R01518, EC 5.4.2.11). Catalysed by 2,3-bisphosphoglycerate-dependent phosphoglycerate mutase: FOH10_34465.
- alpha-D-Glucose 6-phosphate <=> beta-D-Fructose 6-phosphate (R02740, EC 5.3.1.9). Catalysed by glucose-6-phosphate isomerase: FOH10_01080.
- Homogentisate <=> 4-Maleylacetoacetate. Homogentisate + Oxygen <=> 4-Maleylacetoacetate (R02519, EC 1.13.11.5). Catalysed by homogentisate 1,2-dioxygenase: FOH10_33590.
- Maleylpyruvate <=> 3-Fumarylpyruvate (R03868, EC 5.2.1.4). Catalysed by maleylpyruvate isomerase: FOH10_30480.
- Formate <=> CO2. Formate + NAD+ <=> H+ + CO2 + NADH (R00519, EC 1.17.1.9). Catalysed by formate dehydrogenase major subunit: FOH10_14945.
- Methylamine <=> N-Methyl-L-glutamate. Methylamine + L-Glutamate <=> Ammonia + N-Methyl-L-glutamate (R01586, EC 2.1.1.21). Catalysed by methylamine---glutamate N-methyltransferase subunit B: FOH10_30935.
- D-Gluconic acid <=> 6-Phospho-D-gluconate. ATP + D-Gluconic acid <=> ADP + 6-Phospho-D-gluconate (R01737, EC 2.7.1.12). Catalysed by gluconokinase: FOH10_06295.
- L-Aspartate 4-semialdehyde <=> (2S,4S)-4-Hydroxy-2,3,4,5-tetrahydrodipicolinate. L-Aspartate 4-semialdehyde + Pyruvate <=> (2S,4S)-4-Hydroxy-2,3,4,5-tetrahydrodipicolinate + H2O (R10147, EC 4.3.3.7). Catalysed by 4-hydroxy-tetrahydrodipicolinate synthase: dapA (FOH10_20180), dapA (FOH10_24300).
- L-2,4-Diaminobutanoate <=> 1,3-Diaminopropane. L-2,4-Diaminobutanoate <=> 1,3-Diaminopropane + CO2 (R07650, EC 4.1.1.86). Catalysed by L-2,4-diaminobutyrate decarboxylase: FOH10_24000.
- Ectoine <=> 5-Hydroxyectoine. Ectoine + 2-Oxoglutarate + Oxygen <=> 5-Hydroxyectoine + Succinate + CO2 (R08050, EC 1.14.11.55). Catalysed by ectoine hydroxylase: thpD (FOH10_10690).
- 3-Hydroxypimeloyl-CoA <=> 3-Oxopimeloyl-CoA. 3-Hydroxypimeloyl-CoA + NAD+ <=> 3-Oxopimeloyl-CoA + NADH + H+ (R05305, EC 1.1.1.35). Catalysed by 3-hydroxyacyl-CoA dehydrogenase / enoyl-CoA hydratase / 3-hydroxybutyryl-CoA epimerase: FOH10_30155.
- 3-Oxopimeloyl-CoA <=> Glutaryl-CoA. 3-Oxopimeloyl-CoA + CoA <=> Glutaryl-CoA + Acetyl-CoA (R05586, EC 2.3.1.16). Catalysed by acetyl-CoA acyltransferase: FOH10_03690, FOH10_13405, FOH10_25950, FOH10_32480.
- Xanthine <=> Urate. Xanthine + NAD+ + H2O <=> Urate + NADH + H+ (R02103, EC 1.17.1.4). Catalysed by xanthine dehydrogenase YagR molybdenum-binding subunit: FOH10_20460; xanthine dehydrogenase YagS FAD-binding subunit: FOH10_20455; xanthine dehydrogenase small subunit: FOH10_07660; xanthine dehydrogenase large subunit: xdhB (FOH10_07665); xanthine dehydrogenase YagT iron-sulfur-binding subunit: FOH10_20450.
- Urate <=> 5-Hydroxyisourate. Urate + Oxygen + H2O <=> 5-Hydroxyisourate + Hydrogen peroxide (R02106, EC 1.7.3.3). Catalysed by urate oxidase: pucL (FOH10_19465), pucL (FOH10_19505), pucL (FOH10_22330).
- 5-Hydroxyisourate <=> 5-Hydroxy-2-oxo-4-ureido-2,5-dihydro-1H-imidazole-5-carboxylate. 5-Hydroxyisourate + H2O <=> 5-Hydroxy-2-oxo-4-ureido-2,5-dihydro-1H-imidazole-5-carboxylate (R06601, EC 3.5.2.17). Catalysed by 5-hydroxyisourate hydrolase: uraH (FOH10_19470), uraH (FOH10_19510).
- 5-Hydroxy-2-oxo-4-ureido-2,5-dihydro-1H-imidazole-5-carboxylate <=> (S)-Allantoin. 5-Hydroxy-2-oxo-4-ureido-2,5-dihydro-1H-imidazole-5-carboxylate <=> (S)-Allantoin + CO2 (R06604, EC 4.1.1.97). Catalysed by 2-oxo-4-hydroxy-4-carboxy-5-ureidoimidazoline decarboxylase: uraD (FOH10_19475), uraD (FOH10_19515), uraD (FOH10_34010).
- (S)-Allantoin <=> Allantoate. (S)-Allantoin + H2O <=> Allantoate (R02425, EC 3.5.2.5). Catalysed by allantoinase: FOH10_15745; allantoinase: puuE (FOH10_20310).
- Allantoate <=> (S)-Ureidoglycolate + Urea. Allantoate + H2O <=> (S)-Ureidoglycolate + Urea (R02422, EC 3.5.3.4). Catalysed by allantoicase: alc (FOH10_19430), FOH10_20305.
- Urea <=> HCO3- + Ammonia. Urea + 2 H2O <=> HCO3- + 2 Ammonia (R13420, EC 3.5.1.5). Catalysed by urease subunit alpha: FOH10_11800; urease subunit beta: FOH10_11795; urease subunit gamma: FOH10_11790.
- Ammonia <=> L-Glutamine. ATP + L-Glutamate + Ammonia <=> ADP + Orthophosphate + L-Glutamine (R00253, EC 6.3.1.2). Catalysed by glutamine synthetase: FOH10_07055, glnA (FOH10_07145), FOH10_07900, glnA (FOH10_12345).
- (S)-Allantoin <=> (R)(-)-Allantoin (R03925, EC 5.1.99.3). Catalysed by allantoin racemase: FOH10_20295.
- 1,3,7-Trimethyluric acid <=> 3,6,8-Trimethylallantoin. 1,3,7-Trimethyluric acid + Oxygen + 2 H2O <=> 3,6,8-Trimethylallantoin + CO2 + Hydrogen peroxide (R07981, EC 1.7.3.3). Catalysed by urate oxidase: pucL.
- Acrylic acid <=> Acrylamide. Acrylic acid + Ammonia <=> Acrylamide + H2O (R05551, EC 3.5.1.4). Catalysed by amidase: FOH10_02160, FOH10_06080, FOH10_15260, FOH10_23875, FOH10_29280.
- 3'-Phosphoadenylyl sulfate <=> Adenylyl sulfate. 3'-Phosphoadenylyl sulfate + H2O <=> Adenylyl sulfate + Orthophosphate (R00508, EC 3.1.3.7). Catalysed by bifunctional oligoribonuclease and PAP phosphatase NrnA: FOH10_20635.
- O-Succinyl-L-homoserine + Hydrogen sulfide <=> L-Homocysteine + Succinate (R01288, EC 2.5.1.48, 2.5.1.-). Catalysed by cystathionine gamma-synthase: FOH10_02330; O-succinylhomoserine sulfhydrylase: FOH10_33385.
- Thiosulfate <=> Sulfite. Thiosulfate + Cyanide ion <=> Sulfite + Thiocyanate (R01931, EC 2.8.1.1). Catalysed by thiosulfate/3-mercaptopyruvate sulfurtransferase: FOH10_25285, FOH10_25475, FOH10_28045.
- D-Glucose 1-phosphate <=> UDP-glucose. UTP + D-Glucose 1-phosphate <=> Diphosphate + UDP-glucose (R00289, EC 2.7.7.9). Catalysed by UTP--glucose-1-phosphate uridylyltransferase: FOH10_01305, FOH10_08530.
- UDP-glucose <=> UDP-glucuronate. UDP-glucose + H2O + 2 NAD+ <=> UDP-glucuronate + 2 NADH + 2 H+ (R00286, EC 1.1.1.22). Catalysed by UDPglucose 6-dehydrogenase: FOH10_28815.
- O-Phospho-L-serine <=> L-Serine. O-Phospho-L-serine + H2O <=> L-Serine + Orthophosphate (R00582, EC 3.1.3.3). Catalysed by phosphoserine phosphatase: serB (FOH10_22225).
- Ethanol <=> Acetaldehyde. Ethanol + NADP+ <=> Acetaldehyde + NADPH + H+ (R00746, EC 1.1.1.2). Catalysed by alcohol dehydrogenase (NADP+): FOH10_34060.
- Ethanol <=> Acetaldehyde. Ethanol + NAD+ <=> Acetaldehyde + NADH + H+ (R00754, EC 1.1.1.1). Catalysed by alcohol dehydrogenase, propanol-preferring: FOH10_02190, FOH10_11335.
- D-Fructose 1-phosphate <=> Glycerone phosphate. D-Fructose 1-phosphate <=> Glycerone phosphate + D-Glyceraldehyde (R02568, EC 4.1.2.13). Catalysed by fructose-bisphosphate aldolase, class II: fbaA.
- beta-D-Glucose <=> beta-D-Glucose 6-phosphate. ATP + beta-D-Glucose <=> ADP + beta-D-Glucose 6-phosphate (R01600, EC 2.7.1.2). Catalysed by glucokinase: FOH10_04440; glucokinase: FOH10_08295, FOH10_34460.
- beta-D-Glucose <=> beta-D-Glucose 6-phosphate. Polyphosphate + beta-D-Glucose <=> Polyphosphate + beta-D-Glucose 6-phosphate (R02187, EC 2.7.1.63). Catalysed by polyphosphate glucokinase: FOH10_18690.
- alpha-D-Glucose <=> alpha-D-Glucose 6-phosphate. ATP + alpha-D-Glucose <=> ADP + alpha-D-Glucose 6-phosphate (R01786, EC 2.7.1.2). Catalysed by glucokinase: FOH10_04440; glucokinase: FOH10_08295, FOH10_34460.
- alpha-D-Glucose <=> alpha-D-Glucose 6-phosphate. Polyphosphate + alpha-D-Glucose <=> Polyphosphate + alpha-D-Glucose 6-phosphate (R02189, EC 2.7.1.63). Catalysed by polyphosphate glucokinase: FOH10_18690.
- D-Glucose 1-phosphate <=> alpha-D-Glucose 6-phosphate (R00959, EC 5.4.2.2). Catalysed by phosphoglucomutase: FOH10_05155.
- Butanal <=> Butanoyl-CoA. Butanal + CoA + NAD+ <=> Butanoyl-CoA + NADH + H+ (R01172, EC 1.2.1.10). Catalysed by acetaldehyde dehydrogenase: FOH10_28775.
- myo-Inositol <=> 2,4,6/3,5-Pentahydroxycyclohexanone. myo-Inositol + NAD+ <=> 2,4,6/3,5-Pentahydroxycyclohexanone + NADH + H+ (R01183, EC 1.1.1.18). Catalysed by myo-inositol 2-dehydrogenase / D-chiro-inositol 1-dehydrogenase: FOH10_19405.
- 2,4,6/3,5-Pentahydroxycyclohexanone <=> 3D-3,5/4-Trihydroxycyclohexane-1,2-dione. 2,4,6/3,5-Pentahydroxycyclohexanone <=> 3D-3,5/4-Trihydroxycyclohexane-1,2-dione + H2O (R02782, EC 4.2.1.44). Catalysed by inosose dehydratase: FOH10_19395.
- 3D-3,5/4-Trihydroxycyclohexane-1,2-dione <=> 5-Deoxy-D-glucuronate. 3D-3,5/4-Trihydroxycyclohexane-1,2-dione + H2O <=> 5-Deoxy-D-glucuronate (R08603, EC 3.7.1.22). Catalysed by 3D-(3,5/4)-trihydroxycyclohexane-1,2-dione acylhydrolase (decyclizing): iolD (FOH10_19360).
- 5-Deoxy-D-glucuronate <=> 2-Deoxy-5-keto-D-gluconic acid (R08503, EC 5.3.1.30). Catalysed by 5-deoxy-glucuronate isomerase: iolB (FOH10_19365).
- 2-Deoxy-5-keto-D-gluconic acid <=> 2-Deoxy-5-keto-D-gluconic acid 6-phosphate. 2-Deoxy-5-keto-D-gluconic acid + ATP <=> 2-Deoxy-5-keto-D-gluconic acid 6-phosphate + ADP (R05661, EC 2.7.1.92). Catalysed by 5-dehydro-2-deoxygluconokinase: iolC (FOH10_19375).
- Benzoyl phosphate <=> Benzoate. Benzoyl phosphate + H2O <=> Benzoate + Orthophosphate (R01421, EC 3.6.1.7). Catalysed by acylphosphatase: FOH10_21500.
- Cholesterol <=> Cholest-4-en-3-one. Cholesterol + Oxygen <=> Cholest-4-en-3-one + Hydrogen peroxide (R01459, EC 1.1.3.6). Catalysed by cholesterol oxidase: FOH10_02880, FOH10_10635, FOH10_11550, FOH10_14200, FOH10_30035.
- Cholest-4-en-3-one <=> Delta4-Dafachronic acid. Cholest-4-en-3-one + 6 Reduced ferredoxin + 6 H+ + 3 Oxygen <=> Delta4-Dafachronic acid + 6 Oxidized ferredoxin + 4 H2O (R11357, EC 1.14.15.29). Catalysed by cholest-4-en-3-one 26-monooxygenase: FOH10_10445, FOH10_11500, FOH10_28500, FOH10_29905.
- Delta4-Dafachronic acid <=> (25S)-3-Oxocholest-4-en-26-oyl-CoA. ATP + Delta4-Dafachronic acid + CoA <=> AMP + Diphosphate + (25S)-3-Oxocholest-4-en-26-oyl-CoA (R10770, EC 6.2.1.42). Catalysed by 3-oxocholest-4-en-26-oate---CoA ligase: FOH10_28465, FOH10_29795.
- (25S)-3-Oxocholest-4-en-26-oyl-CoA <=> 3-Oxocholest-4,24-dien-26-oyl-CoA. (25S)-3-Oxocholest-4-en-26-oyl-CoA + Acceptor <=> 3-Oxocholest-4,24-dien-26-oyl-CoA + Reduced acceptor (R13463, EC 1.3.99.-). Catalysed by 3-oxocholest-4-en-26-oyl-CoA dehydrogenase alpha subunit: FOH10_28440; 3-oxocholest-4-en-26-oyl-CoA dehydrogenase beta subunit: FOH10_28445.
- (25R)-3-Oxocholest-4-en-26-oate <=> (25R)-3-Oxocholest-4-en-26-oyl-CoA. (25R)-3-Oxocholest-4-en-26-oate + ATP + CoA <=> (25R)-3-Oxocholest-4-en-26-oyl-CoA + AMP + Diphosphate (R13461, EC 6.2.1.42). Catalysed by 3-oxocholest-4-en-26-oate---CoA ligase: FOH10_28465, FOH10_29795.
- Pyridoxine <=> Pyridoxal. Pyridoxine + NADP+ <=> Pyridoxal + NADPH + H+ (R01708, EC 1.1.1.65). Catalysed by pyridoxine 4-dehydrogenase: FOH10_17325.
- Pyridoxamine <=> Pyridoxal. Pyridoxamine + H2O + Oxygen <=> Pyridoxal + Ammonia + Hydrogen peroxide (R01710, EC 1.4.3.5). Catalysed by pyridoxamine 5'-phosphate oxidase: pdxH (FOH10_27720).
- Pyridoxine <=> Pyridoxal. Pyridoxine + Oxygen <=> Pyridoxal + Hydrogen peroxide (R01711, EC 1.4.3.5). Catalysed by pyridoxamine 5'-phosphate oxidase: pdxH.
- L-Homoserine <=> O-Phospho-L-homoserine. ATP + L-Homoserine <=> ADP + O-Phospho-L-homoserine (R01771, EC 2.7.1.39). Catalysed by homoserine kinase: FOH10_25050.
- O-Phospho-L-homoserine <=> L-Threonine. O-Phospho-L-homoserine + H2O <=> L-Threonine + Orthophosphate (R01466, EC 4.2.3.1). Catalysed by threonine synthase: FOH10_25055.
- L-Homoserine <=> L-Aspartate 4-semialdehyde. L-Homoserine + NAD+ <=> L-Aspartate 4-semialdehyde + NADH + H+ (R01773, EC 1.1.1.3). Catalysed by homoserine dehydrogenase: FOH10_25060.
